S1SBMLmodel (Benjamin-Reyes-S/MitoCore-curation-workflow): Glycine cleavage system (GCS)
Organism: Homo sapiens
3 reactions and 4 genes.

- H + Glycine + Lipoylprotein <=> CO2 + S-Aminomethyldihydrolipoylprotein in the mitochondrion. GCCam Glycine + Lipoylprotein --> S-Aminomethyldihydrolipoylprotein + CO2 (EC 1.4.4.2), encoded by GLDC or (GCSH and AMT).
- Tetrahydrofolate + S-Aminomethyldihydrolipoylprotein <=> Ammonia + 5,10-Methylenetetrahydrofolate + Dihydrolipoylprotein in the mitochondrion. GCCbim S-Aminomethyldihydrolipoylprotein + Tetrahydrofolate --> Dihydrolipoylprotein + 5,10-Methylenetetrahydrofolate + Ammonia (EC 2.1.2.10), encoded by AMT.
- NAD + Dihydrolipoylprotein <=> H + NADH + Lipoylprotein in the mitochondrion. GCCcm Dihydrolipoylprotein + NAD+ --> Lipoylprotein + NADH + H+ (EC 1.8.1.4), encoded by DLD.

Genes: GLDC, GCSH, AMT, DLD